1311573.5 (emmamglass/Bacterial_Pathogens_GENRE_Database): Glycine, serine and threonine metabolism
Organism: Helicobacter pylori UM032
18 reactions and 18 genes.
The model file names no subsystems; reactions are grouped by the subsystem or pathway that their identifiers have in BiGG, VMH, KEGG or MetaCyc, so a group may be only a fragment of its pathway.
The model names genes by KEGG entries, such as hey:MWE_1430. These are probably homologs, not this organism's own genes.

1. Aspartate Kinase, EC 2.7.2.4
   ATP + L-Aspartate <-> 4-Phospho-L-aspartate + ADP  (cytosol)
   Genes: hey:MWE_1430

2. Aspartate-Semialdehyde Dehydrogenase, EC 1.2.1.11
   NADPH + H+ + 4-Phospho-L-aspartate <-> L-Aspartate4-semialdehyde + NADP + Phosphate  (cytosol)
   Genes: kci:CKCE_0405 or hpyr:K747_05070

3. Homoserine Dehydrogenase, EC 1.1.1.3
   NAD + L-Homoserine <-> NADH + H+ + L-Aspartate4-semialdehyde  (cytosol)
   Genes: hpyr:K747_11315

4. Homoserine Dehydrogenase, EC 1.1.1.3
   NADP + L-Homoserine <-> NADPH + H+ + L-Aspartate4-semialdehyde  (cytosol)
   Genes: hpyr:K747_11315

5. ATP:L-homoserine O-phosphotransferase, EC 2.7.1.39
   L-Homoserine + ATP -> O-Phospho-L-homoserine + ADP + H+  (cytosol)
   Genes: hef:HPF16_0401

6. O-Phospho-L-homoserine phospho-lyase (adding water), EC 4.2.3.1, 4.2.99.2
   H2O + O-Phospho-L-homoserine -> Phosphate + L-Threonine  (cytosol)
   Genes: hpyr:K747_12405

7. Creatine amidinohydrolase, EC 3.5.3.3
   Creatine + H2O -> Sarcosine + Urea  (cytosol)
   Genes: mamo:A6B35_32655

8. Glycine Transaminase, EC 2.6.1.4, 2.6.1.44
   L-Glutamate + Glyoxalate <-> 2-Oxoglutarate + Glycine  (cytosol)
   Genes: psyc:DABAL43B_1131

9. 5,10-Methylenetetrahydrofolate:glycine hydroxymethyltransferase, EC 2.1.2.1
   L-Serine + Tetrahydrofolate <-> H2O + Glycine + 5-10-Methylenetetrahydrofolate  (cytosol)
   Genes: hpyr:K747_09570

10. Serine--Glyoxylate Aminotransferase, EC 2.6.1.45
   Glyoxalate + L-Serine <-> Hydroxypyruvate + Glycine  (cytosol)
   Genes: psyc:DABAL43B_1131

11. Serine--Pyruvate Aminotransferase, EC 2.6.1.51
   Pyruvate + L-Serine <-> L-Alanine + Hydroxypyruvate  (cytosol)
   Genes: psyc:DABAL43B_1131

12. D-Glycerate Dehydrogenase, EC 1.1.1.26, 1.1.1.29, 1.1.1.81
   Glycerate + NAD <-> NADH + H+ + Hydroxypyruvate  (cytosol)
   Genes: hpyr:K747_09230

13. Phosphoglycerate Dehydrogenase, EC 1.1.1.95
   NAD + 3-Phosphoglycerate <-> 3-Phosphonooxypyruvate + NADH + H+  (cytosol)
   Genes: hpyr:K747_05780

14. R09800, EC 3.5.4.44
   Ectoine + H2O <-> (2S)-2-acetamido-4-aminobutanoate  (cytosol)
   Genes: rtr:RTCIAT899_PB01870

15. L-O-Phosphoserine phosphohydrolase, EC 3.1.3.3
   phosphoserine + H2O -> Phosphate + L-Serine  (cytosol)
   Genes: hpyr:K747_07355

16. Tryptophan Synthase, EC 4.2.1.20
   L-Serine + Indoleglycerol phosphate <-> H2O + L-Tryptophan + Glyceraldehyde3-phosphate  (cytosol)
   Genes: hpyr:K747_04620 or hpyr:K747_04625

17. Cdp-Diacylglycerol:L-Serine 3-Phosphatidyltransferase, EC 2.7.8.8
   L-Serine + CDP-diacylglycerol <-> CMP + H+ + ps_BS  (cytosol)
   Genes: hpf:HPF30_0920

18. L-Serine Ammonia-Lyase, EC 4.2.1.13, 4.3.1.17, 4.3.1.19
   L-Serine -> NH3 + Pyruvate  (cytosol)
   Genes: hpyr:K747_12390 or hpy:HP0132